Beta-alanine metabolism in Streptococcus agalactiae STIR CD 23
Subsystem of AGORA2 Streptococcus agalactiae STIR CD 23, a genome-scale metabolic model of Streptococcus agalactiae STIR CD 23, version 2.01. It holds 7 reactions and 11 genes.

- 4-Aminobutanal + H2O + NAD+ → 4-Aminobutanoate + 2 H+ + NADH in the cytosol. Aminobutyraldehyde Dehydrogenase (EC 1.2.1.-, 1.2.1.19, 1.2.1.3), encoded by WP_000323650.1 or (SAG0127_RS120140 or WP_000542450.1). Rhea 19108; KEGG R02549; MetaNetX MNXR95191.
- 4-Aminobutanal + H2O + NADP+ ⇌ 4-Aminobutanoate + 2 H+ + NADPH in the cytosol. 4-Aminobutyraldehyde:nad[c]+ oxidoreductase (EC 1.2.1.3), encoded by WP_000323650.1. MetaNetX MNXR14923.
- beta-Alanyl-CoA ⇌ H+ + Ammonium + acryloyl-CoA(4-) in the cytosol. beta-Alanyl-CoA cmmonia-lyase, encoded by SAG0127_RS115915 or WP_000164574.1.
- Anserine + H2O ⇌ 3-Methylhistidine + beta-alanine in the cytosol. beta-Alanyl-N(pai)-methyl-L-histidine hydrolase, encoded by SAG0127_RS119595.
- beta-Alanopine + H2O + NAD+ ⇌ beta-alanine + H+ + NADH + Pyruvate in the cytosol. N-(D-1-carboxyethyl)-beta-alanine:NAD+ oxidoreductase(beta-alanine-forming), encoded by QOR44_RS06445 or WP_000358401.1 or SAG0127_RS114240.
- H2O + N-Acetyl-beta-alanine ⇌ Acetate + beta-alanine in the cytosol. N-Acetyl-beta-alanine amidohydrolase, encoded by SAG0127_RS113820 or nagA.
- beta-Aminopropion aldehyde + H2O + NAD+ → beta-alanine + 2 H+ + NADH in the cytosol. Beta-Aminopropion Aldehyde:NAD+ Oxidoreductase, encoded by WP_000323650.1. MetaNetX MNXR95891.

Genes: WP_000323650.1, SAG0127_RS120140, WP_000542450.1, SAG0127_RS115915, WP_000164574.1, SAG0127_RS119595, QOR44_RS06445, WP_000358401.1, SAG0127_RS114240, SAG0127_RS113820, nagA